One subsystem of SRR9275399.asm1 (Gibbons-Lab/2021_microbiome_course_data), a genome-scale metabolic model of an organism or community that the file does not name: 4 reactions and 5 genes.
The model file names no subsystems; reactions are grouped by the subsystem or pathway that their identifiers have in BiGG, VMH, KEGG or MetaCyc, so a group may be only a fragment of its pathway.

1. FMN reductase  NADPH dependent
   FMN C17H19N4O9P + H+ + NADPH => Flavin mononucleotide reduced C17H21N4O9P + NADP+  (cytosol)
   Genes: k79_230_38

2. Menaquinol oxidase  71 protons
   2 H+ [cytosol] + Menaquinol 7 [cytosol] + 0.5 O2 [cytosol] => H2O [cytosol] + 2 H+ [extracellular space] + Menaquinone 7 [cytosol]
   Genes: k79_217_124 or (k79_217_124 and k79_248_16)

3. NADH dehydrogenase  Menaquinone 7  no proton
   H+ + Menaquinone 7 + NADH => Menaquinol 7 + NAD+  (cytosol)
   Genes: k79_215_6

4. Nitrate reductase
   2 H+ [cytosol] + Menaquinol 7 [cytosol] + Nitrate [cytosol] => H2O [cytosol] + 2 H+ [extracellular space] + Menaquinone 7 [cytosol] + Nitrite [cytosol]
   Genes: k79_302_122

Genes: k79_217_124, k79_248_16, k79_230_38, k79_215_6, k79_302_122

Subsystem: Membrane bioenergetics